NAD metabolism in Intestinimonas nov ERR171285
Subsystem of AGORA2 Intestinimonas nov ERR171285, a genome-scale metabolic model of Intestinimonas nov ERR171285, version 2.01. It holds 11 reactions and 10 genes.
Reactions are grouped by the subsystem they have in other AGORA2 strains.

- ATP + NAD+ → ADP + H+ + NADP+ in the cytoplasm. NAD Kinase (EC 2.7.1.23), encoded by ERR171285.contigs.RAST.CDS.576. Rhea 18632; KEGG R00104; MetaNetX MNXR101882.
- dTTP + NAD+ → dTDP + H+ + NADP+ in the cytoplasm. NAD kinase (dTTP) (EC 2.7.1.23), encoded by ERR171285.contigs.RAST.CDS.576. MetaNetX MNXR94325.
- phosphate + N-Ribosylnicotinamide ⇌ H+ + Nicotinamide + alpha-D-Ribose 1-phosphate in the cytoplasm. Purine-Nucleoside Phosphorylase (EC 2.4.2.-, 2.4.2.1), encoded by ERR171285.contigs.RAST.CDS.702. KEGG R02294; MetaNetX MNXR103048.
- H2O + Nicotinamide → Nicotinate + Ammonium in the cytoplasm. nicotinamidase (EC 3.5.1.19), encoded by ERR171285.contigs.RAST.CDS.864. MetaNetX MNXR83458.
- H+ + Nicotinate + 5-Phospho-alpha-D-ribose 1-diphosphate → Nicotinate D-ribonucleotide + Diphosphate in the cytoplasm. NAPRTase (EC 2.4.2.11), encoded by ERR171285.contigs.RAST.CDS.863. MetaNetX MNXR101910.
- ATP + H+ + Nicotinate D-ribonucleotide → Deamino-NAD+ + Diphosphate in the cytoplasm. Nicotinate-Nucleotide Adenylyltransferase (EC 2.7.7.1, 2.7.7.18), encoded by ERR171285.contigs.RAST.CDS.2722. Rhea 22863; KEGG R03005; MetaNetX MNXR101978.
- ATP + Deamino-NAD+ + Ammonium → AMP + H+ + NAD+ + Diphosphate in the cytoplasm. NAD synthase (nh3) (EC 6.3.1.5, 6.3.5.1), encoded by ERR171285.contigs.RAST.CDS.2164. Rhea 21191; KEGG R00189; MetaNetX MNXR101897.
- ATP + Deamino-NAD+ + L-glutamine + H2O → AMP + L-glutamate + H+ + NAD+ + Diphosphate in the cytoplasm. NAD Synthase (Glutamine-Hydrolysing) (EC 6.3.5.1), encoded by ERR171285.contigs.RAST.CDS.2164. Rhea 24387; KEGG R00257; MetaNetX MNXR97678.
- 5,6-Dimethylbenzimidazole + Nicotinate D-ribonucleotide → N1-(5-Phospho-alpha-D-ribosyl)-5,6-dimethylbenzimidazole + H+ + Nicotinate in the cytoplasm. Nicotinate-nucleotide dimethylbenzimidazole phosphoribosyltransferase (EC 2.4.2.21), encoded by ERR171285.contigs.RAST.CDS.538. MetaNetX MNXR3837.
- H+ + Nicotinate + alpha-D-Ribose 1-phosphate ⇌ Nicotinate D-ribonucleoside + phosphate in the cytoplasm. nucleotide phosphatase (EC 2.4.2.1), encoded by ERR171285.contigs.RAST.CDS.702. MetaNetX MNXR3856.
- H2O + Nicotinate D-ribonucleotide → Nicotinate D-ribonucleoside + phosphate in the cytoplasm. Nicotinate D-Ribonucleotide Phosphohydrolase (EC 3.1.3.-, 3.1.3.5), encoded by ERR171285.contigs.RAST.CDS.327 or ERR171285.contigs.RAST.CDS.18 or ERR171285.contigs.RAST.CDS.2641. Rhea 30938; KEGG R03346; MetaNetX MNXR102027.

Genes: ERR171285.contigs.RAST.CDS.576, ERR171285.contigs.RAST.CDS.2164, ERR171285.contigs.RAST.CDS.863, ERR171285.contigs.RAST.CDS.864, ERR171285.contigs.RAST.CDS.2722, ERR171285.contigs.RAST.CDS.538, ERR171285.contigs.RAST.CDS.702, ERR171285.contigs.RAST.CDS.327, ERR171285.contigs.RAST.CDS.18, ERR171285.contigs.RAST.CDS.2641